One subsystem of Staphylococcus aureus subsp. aureus MW2 SEED model (ModelSEED/ProjectNotebooks), a genome-scale metabolic model of Staphylococcus aureus subsp. aureus MW2: 30 reactions and 18 genes.

- Phosphate + H+ + Deoxyinosine <-> HYXN + deoxyribose-1-phosphate in the cytosol. Deoxyinosine:orthophosphate ribosyltransferase (EC 2.4.2.1), encoded by (peg.2062) or (peg.110).
- H2O + Inosine <-> D-Ribose + HYXN in the cytosol. Inosine ribohydrolase (EC 3.2.2.1), encoded by peg.219.
- H2O + Adenosine <-> D-Ribose + Adenine in the cytosol. Adenosine ribohydrolase (EC 3.2.2.1), encoded by peg.219.
- H2O + Guanosine <-> D-Ribose + Guanine in the cytosol. Guanosine ribohydrolase (EC 3.2.2.1), encoded by peg.219.
- H2O + Xanthosine <-> D-Ribose + XAN in the cytosol. Xanthosine ribohydrolase (EC 3.2.2.1), encoded by peg.219.
- Phosphate + H+ + Xanthosine <-> XAN + Ribose 1-phosphate in the cytosol. Xanthosine:orthophosphate ribosyltransferase (EC 2.4.2.1), encoded by (peg.2062) or (peg.110).
- PRPP + XAN -> PPi + XMP in the cytosol. XMP:pyrophosphate phosphoribosyltransferase (EC 2.4.2.8), encoded by peg.364.
- H2O + ATP + L-Glutamine + XMP -> PPi + AMP + L-Glutamate + H+ + GMP in the cytosol. Xanthosine-5'-phosphate:L-glutamine amido-ligase (AMP-forming) (EC 6.3.5.2), encoded by peg.367.
- NADPH + 2 H+ + GMP -> NADP + NH3 + IMP in the cytosol. NADH:guanosine-5'-phosphate oxidoreductase(deaminating) (EC 1.7.1.7), encoded by peg.1224.
- H2O + NAD + IMP <-> NADH + H+ + XMP in the cytosol. IMP:NAD+ oxidoreductase (EC 1.1.1.205), encoded by peg.366.
- H2O + XMP -> Phosphate + H+ + Xanthosine in the cytosol. Xanthosine 5'-phosphate phosphohydrolase (EC 3.1.3.5), encoded by (peg.23) or (peg.806).
- GTP + L-Aspartate + IMP -> Phosphate + GDP + 2 H+ + Adenylosuccinate in the cytosol. IMP:L-aspartate ligase (GDP-forming) (EC 6.3.4.4), encoded by peg.17.
- Adenylosuccinate <-> AMP + Fumarate in the cytosol. N6-(1,2-Dicarboxyethyl)AMP AMP-lyase (EC 4.3.2.2), encoded by peg.1849.
- H2O + IMP -> Phosphate + H+ + Inosine in the cytosol. Inosine 5'-monophosphate phosphohydrolase (EC 3.1.3.5), encoded by (peg.23) or (peg.806).
- Phosphate + H+ + Inosine <-> HYXN + Ribose 1-phosphate in the cytosol. inosine:orthophosphate ribosyltransferase (EC 2.4.2.1), encoded by (peg.2062) or (peg.110).
- PRPP + HYXN -> PPi + IMP in the cytosol. IMP:pyrophosphate phosphoribosyltransferase (EC 2.4.2.8), encoded by peg.465.
- Phosphate + H+ + Adenosine <-> Adenine + Ribose 1-phosphate in the cytosol. Adenosine:orthophosphate ribosyltransferase (EC 2.4.2.1), encoded by (peg.2062) or (peg.110).
- PRPP + Adenine -> PPi + AMP in the cytosol. AMP:pyrophosphate phosphoribosyltransferase (EC 2.4.2.7), encoded by peg.1585.
- Phosphate + H+ + Guanosine <-> Guanine + Ribose 1-phosphate in the cytosol. guanosine:orthophosphate ribosyltransferase (EC 2.4.2.1), encoded by (peg.2062) or (peg.110).
- PRPP + Guanine -> PPi + GMP in the cytosol. GMP:pyrophosphate phosphoribosyltransferase (EC 2.4.2.7), encoded by peg.465.
- H2O + GMP -> Phosphate + H+ + Guanosine in the cytosol. Guanosine 5'-monophosphate phosphohydrolase (EC 3.1.3.5), encoded by (peg.23) or (peg.806).
- ATP + AMP <-> 2 ADP in the cytosol. ATP:AMP phosphotransferase (EC 2.7.4.3), encoded by peg.2148.
- H2O + dGTP <-> H+ + Deoxyguanosine + Triphosphate in the cytosol. dGTP triphosphohydrolase (EC 3.1.5.1), encoded by peg.566.
- ATP + Deoxyguanosine <-> ADP + dGMP in the cytosol. ATP:deoxyguanosine 5'-phosphotransferase (EC 2.7.1.113), encoded by peg.511 and peg.512.
- H2O + dGMP -> Phosphate + H+ + Deoxyguanosine in the cytosol. 2'-Deoxyguanosine 5'-monophosphate phosphohydrolase (EC 3.1.3.5), encoded by (peg.23) or (peg.806).
- H2O + AMP -> Phosphate + H+ + Adenosine in the cytosol. Adenosine 5'-monophosphate phosphohydrolase (EC 3.1.3.5), encoded by (peg.23) or (peg.806).
- ATP + GDP <-> ADP + GTP in the cytosol. ATP:nucleoside-diphosphate phosphatransferase (EC 2.7.4.6), encoded by peg.1358.
- ATP + Deoxyadenosine <-> ADP + dAMP in the cytosol. ATP:deoxyadenosine 5'-phosphotransferase (EC 2.7.1.76), encoded by peg.511 and peg.512.
- ATP + dAMP <-> ADP + dADP in the cytosol. ATP:AMP phosphotransferase (EC 2.7.4.3), encoded by peg.2148.
- H2O + dAMP -> Phosphate + H+ + Deoxyadenosine in the cytosol. 2'-Deoxyadenosine 5'-monophosphate phosphohydrolase (EC 3.1.3.5), encoded by (peg.23) or (peg.806).

Genes: peg.219, peg.2062, peg.110, peg.511, peg.512, peg.367, peg.1849, peg.366, peg.1224, peg.2148, peg.465, peg.1585, peg.17, peg.23, peg.806, peg.566, peg.364, peg.1358

Subsystem: Purine conversions